One subsystem of Path2Models BMID000000140816, a genome-scale metabolic model of Bifidobacterium longum subsp. longum (strain ATCC 15707 / DSM 20219 / JCM 1217 / NCTC 11818 / E194b): 4 reactions and 7 genes.
The model assigns no subsystems; reactions are grouped by the KEGG pathway of their KEGG reaction, so a group may be only a fragment of its pathway. Arrows are two-way because the pipeline did not curate directions.

1. acetyl-CoA:phosphate acetyltransferase, EC 2.3.1.8
   CoA + acetyl phosphate(2-) <=> acetyl-CoA(4-) + phosphate  (intracellular)
   Genes: pta

2. ATP:acetate phosphotransferase, EC 2.7.2.1, 2.7.2.15
   acetyl phosphate(2-) + ADP <=> acetate + ATP  (intracellular)
   Genes: BLLJ_RS03300

3. L-glutamate:NAD+ oxidoreductase (deaminating), EC 1.4.1.2, 1.4.1.3, 1.4.1.4
   H2O + NAD(+) + L-glutamate <=> H(+) + NADH(2-) + NH4(+) + 2-oxoglutarate  (intracellular)
   Genes: gdhA or gltB or BLLJ_RS04040 or BLLJ_RS04260

4. L-Alanine:NAD+ oxidoreductase (deaminating), EC 1.4.1.1
   H2O + L-alanine zwitterion + NAD(+) <=> H(+) + NADH(2-) + NH4(+) + pyruvate  (intracellular)
   Genes: BLLJ_RS05680

Subsystem: Taurine and hypotaurine metabolism